# Cardiolipin Biosynthesis CL(11:0/i-18:0/21:0/a-21:0) (SMP0263007)

Organism: Mus musculus
Category: Metabolite Pathway / Metabolic

## Summary
Cardiolipin (CL) is an important component of the inner mitochondrial membrane where it constitutes about 20% of the total lipid composition. It is essential for the optimal function of numerous enzymes that are involved in mitochondrial energy metabolism (Wikipedia). Cardiolipin biosynthesis occurs mainly in the mitochondria, but there also exists an alternative synthesis route for CDP-diacylglycerol that takes place in the endoplasmic reticulum. This second route may supplement this pathway. All membrane-localized enzymes are coloured dark green in the image. First, dihydroxyacetone phosphate (or glycerone phosphate) from glycolysis is used by the cytosolic enzyme glycerol-3-phosphate dehydrogenase [NAD(+)] to synthesize sn-glycerol 3-phosphate. Second, the mitochondrial outer membrane enzyme glycerol-3-phosphate acyltransferase esterifies an acyl-group to the sn-1 position of sn-glycerol 3-phosphate to form 1-acyl-sn-glycerol 3-phosphate (lysophosphatidic acid or LPA). Third, the enzyme 1-acyl-sn-glycerol-3-phosphate acyltransferase converts LPA into phosphatidic acid (PA or 1,2-diacyl-sn-glycerol 3-phosphate) by esterifying an acyl-group to the sn-2 position of the glycerol backbone. PA is then transferred to the inner mitochondrial membrane to continue cardiolipin synthesis. Fourth, magnesium-dependent phosphatidate cytidylyltransferase catalyzes the conversion of PA into CDP-diacylglycerol. Fifth, CDP-diacylglycerol--glycerol-3-phosphate 3-phosphatidyltransferase synthesizes phosphatidylglycerophosphate (PGP). Sixth, phosphatidylglycerophosphatase and protein-tyrosine phosphatase dephosphorylates PGP to form phosphatidylglycerol (PG). Last, cardiolipin synthase catalyzes the synthesis of cardiolipin by transferring a phosphatidyl group from a second CDP-diacylglycerol to PG. It requires a divalent metal cation cofactor.

## References
PMID 3027100, PMID 3755721, PMID 3015943, PMID 1721057, PMID 16682971, PMID 16141072